bin.2 (chinnyy/Gapseq_sponge_MAGs): Calvin-Benson-Bassham cycle
Organism: an organism or community that the file does not name
4 reactions and 1 gene.

- D-fructose-1,6-bisphosphate ⇌ Glycerone-phosphate + Glyceraldehyde3-phosphate in the cytosol. D-fructose-1,6-bisphosphate D-glyceraldehyde-3-phosphate-lyase (glycerone-phosphate-forming) (EC 4.1.2.13, 4.1.2.7), encoded by contig_16_1488270_1489250.
- Sedoheptulose 1,7-bisphosphate ⇌ Glycerone-phosphate + D-Erythrose4-phosphate in the cytosol. Sedoheptulose 1,7-bisphosphate D-glyceraldehyde-3-phosphate-lyase (EC 4.1.2.13, 4.1.2.7), encoded by contig_16_1488270_1489250.
- D-fructose-1-phosphate ⇌ Glycerone-phosphate + D-Glyceraldehyde in the cytosol. D-Fructose 1-phosphate D-glyceraldehyde-3-phosphate-lyase (EC 4.1.2.13, 4.1.2.7), encoded by contig_16_1488270_1489250.
- 1,6-di-O-phosphonato-beta-D-fructofuranose ⇌ Glycerone-phosphate + Glyceraldehyde3-phosphate in the cytosol. beta-D-fructose-1,6-bisphosphate D-glyceraldehyde-3-phosphate-lyase (glycerone-phosphate-forming) (EC 4.1.2.13, 4.1.2.7), encoded by contig_16_1488270_1489250.